Secondary transporters in an organism or community that the file does not name
Subsystem of carve_LBmedium_gram_Btheta (inestm28/BioinformaticsDissertation2022), a genome-scale metabolic model of an organism or community that the file does not name. It holds 5 reactions and 5 genes.
The model file names no subsystems; reactions are grouped by the subsystem or pathway that their identifiers have in BiGG, VMH, KEGG or MetaCyc, so a group may be only a fragment of its pathway.

1. ABG4t2
   4-aminobenzoate-glutamate [extracellular space] + H+ [extracellular space] → 4-aminobenzoate-glutamate [cytosol] + H+ [cytosol]
   Genes: WP_008761424.1

2. GALt2_3
   Beta D-Galactose [extracellular space] + H+ [extracellular space] → Beta D-Galactose [cytosol] + H+ [cytosol]

3. NAt6
   H+ [extracellular space] + Sodium [extracellular space] → H+ [cytosol] + Sodium [cytosol]
   Genes: WP_008761361.1 or WP_008767085.1 or WP_011108495.1

4. D sorbitol transport in via proton symport (SBTt2)
   H+ [extracellular space] + D-Sorbitol [extracellular space] → H+ [cytosol] + D-Sorbitol [cytosol]

5. Major Facilitator(MFS) TCDB:2.A.1.14.6 (r2136)
   Sodium [extracellular space] + Phosphate [extracellular space] → Sodium [cytosol] + Phosphate [cytosol]
   Genes: WP_008765170.1

Genes: WP_008761424.1, WP_008761361.1, WP_008767085.1, WP_011108495.1, WP_008765170.1